2014_05_13_model (marichards/methanococcus): Histidine metabolism
Organism: an organism or community that the file does not name
10 reactions and 12 genes.
The model file names no subsystems; reactions are grouped by the subsystem or pathway that their identifiers have in BiGG, VMH, KEGG or MetaCyc, so a group may be only a fragment of its pathway.

reaction | equation | compartment | EC | gene rule | PMID
5-Amino-2-oxopentanoate:2-oxoglutarate aminotransferase | 2-Oxoglutarate + L-histidinol-phosphate <-> L-Glutamate + imidazole_acetol-phosphate | cytosol | 2.6.1.9 | mmp1216 and mmp1527 | -
1-(5-Phospho-D-ribosyl)-ATP:pyrophosphate phosphoribosyl-transferase | ATP + PRPP -> PPi + Phosphoribosyl-ATP | cytosol | 2.4.2.17 | mmp0947 | -
Phosphoribosyl-ATP pyrophosphohydrolase | H2O + Phosphoribosyl-ATP -> PPi + Phosphoribosyl-AMP | cytosol | 3.6.1.31 | mmp00280 and mmp0051 | -
1-(5-phospho-D-ribosyl)-AMP 1,6-hydrolase | H2O + Phosphoribosyl-AMP <-> phosphoribosylformiminoaicar-phosphate | cytosol | 3.5.4.19 | mmp00280 and mmp0051 | -
N-(5'-Phospho-D-ribosylformimino)-5-amino-1- | phosphoribosylformiminoaicar-phosphate <-> phosphoribulosylformimino-AICAR-phosphate | cytosol | 5.3.1.16 | mmp0417 | -
Imidazole-glycerol-3-phosphate synthase | L-Glutamine + phosphoribulosylformimino-AICAR-phosphate -> H + L-Glutamate + AICAR + D-erythro-imidazol-glycerol-phosphate | cytosol | 2.4.2.-, 4.1.3.-, 4.3.2.10 | (mmp256 or mmp1082) and (mmp1722 or mmp1083) | -
D-erythro-1-(Imidazol-4-yl)glycerol 3-phosphate hydro-lyase | D-erythro-imidazol-glycerol-phosphate -> H2O + imidazole_acetol-phosphate | cytosol | 4.2.1.19 | mmp0548 | -
L-Histidinol-phosphate phosphohydrolase | H2O + L-histidinol-phosphate -> H + Phosphate + L-Histidinol | cytosol | 3.1.3.15 | mmp0548 | -
L-Histidinol:NAD+ oxidoreductase | NAD + L-Histidinol <-> H + NADH + L-Histidinal | cytosol | 1.1.1.23 | mmp0968 | -
L-Histidinal:NAD+ oxidoreductase | H2O + NAD + L-Histidinal -> 2 H + NADH + L-Histidine | cytosol | 1.1.1.23 | mmp0968 | -

Genes: mmp00280, mmp0051, mmp0417, mmp1216, mmp1527, mmp0968, mmp0548, mmp0947, mmp256, mmp1082, mmp1722, mmp1083